One subsystem of Gut microbiome atlas model msp_1787, a genome-scale metabolic model of Prevotella salivae (metagenomic species pangenome msp_1787): 11 reactions.
The model file names no subsystems; reactions are grouped by the subsystem or pathway that their identifiers have in BiGG, VMH, KEGG or MetaCyc, so a group may be only a fragment of its pathway.

- H2O + GTP -> Formamidopyrimidine nucleoside triphosphate in the cytosol. GTP 7,8-8,9-dihydrolase (EC 3.5.4.16), no gene assigned.
- H2O + Formamidopyrimidine nucleoside triphosphate <-> Formate + H+ + 2,5-Diaminopyrimidine nucleoside triphosphate in the cytosol. Formamidopyrimidine nucleoside triphosphate 7,8-8,9-dihydrolase (EC 3.5.4.16), no gene assigned.
- 2,5-Diaminopyrimidine nucleoside triphosphate <-> 2,5-Diamino-6-(5'-triphosphoryl-3',4'-trihydroxy-2'-oxopentyl)- amino-4-oxopyrimidine in the cytosol. GTP 7,8-8,9-dihydrolase (EC 3.5.4.16, 6.-.-.-), no gene assigned.
- 2,5-Diamino-6-(5'-triphosphoryl-3',4'-trihydroxy-2'-oxopentyl)- amino-4-oxopyrimidine -> H2O + 7,8-Dihydroneopterin 3'-triphosphate in the cytosol. 2-Amino-4-hydroxy-6-(erythro-1,2,3-trihydroxypropyl) (EC 3.5.4.16), no gene assigned.
- 7,8-Dihydroneopterin 3'-triphosphate <-> H+ + Triphosphate + 6-Pyruvoyltetrahydropterin in the cytosol. 2-Amino-4-hydroxy-6-(erythro-1,2,3-trihydroxypropyl) (EC 4.2.3.12), no gene assigned.
- 3 H2O + 7,8-Dihydroneopterin 3'-triphosphate -> 3 Phosphate + 3 H+ + Dihydroneopterin in the cytosol. 2-Amino-4-hydroxy-6-(erythro-1,2,3-trihydroxypropyl) (EC 3.1.3.1), no gene assigned.
- Dihydroneopterin <-> Glycolaldehyde + 6-hydroxymethyl dihydropterin in the cytosol. 2-Amino-4-hydroxy-6-(D-erythro-1,2,3-trihydroxypropyl)-7,8- (EC 4.1.2.25), no gene assigned.
- ABEE + 6-hydroxymethyl dihydropterin -> H2O + Dihydropteroate in the cytosol. 2-Amino-4-hydroxy-6-hydroxymethyl-7,8-dihydropteridine:4- (EC 2.5.1.15), no gene assigned.
- ATP + L-Glutamate + Dihydropteroate -> ADP + Phosphate + H+ + Dihydrofolate in the cytosol. 7,8-dihydropteroate:L-glutamate ligase (ADP-forming) (EC 6.3.2.12, 6.3.2.17), no gene assigned.
- ATP + L-Glutamate + Tetrahydrofolate -> ADP + Phosphate + H+ + THF-L-glutamate in the cytosol. Tetrahydrofolate:L-glutamate gamma-ligase (ADP-forming) (EC 6.3.2.17), no gene assigned.
- ABEE + 2-Amino-4-hydroxy-6-hydroxymethyl-7-8-dihydropteridinediphosphate -> PPi + Dihydropteroate in the cytosol. 2-Amino-4-hydroxy-6-hydroxymethyl-7,8-dihydropteridine- (EC 2.5.1.15), no gene assigned.

Subsystem: Folate biosynthesis